Propanoate metabolism in Halorubrum lacusprofundi (strain ATCC 49239 / DSM 5036 / JCM 8891 / ACAM 34)
Subsystem of Path2Models BMID000000141623, a genome-scale metabolic model of Halorubrum lacusprofundi (strain ATCC 49239 / DSM 5036 / JCM 8891 / ACAM 34). It holds 11 reactions and 15 genes.
The model assigns no subsystems; reactions are grouped by the KEGG pathway of their KEGG reaction, so a group may be only a fragment of its pathway. Arrows are two-way because the pipeline did not curate directions.

1. Acetyl-CoA:acetyl-CoA C-acetyltransferase (MNXR341_i), EC 2.3.1.16, 2.3.1.9
   CoA + acetoacetyl-CoA(4-) <=> 2 acetyl-CoA(4-)  (intracellular)
   Genes: HLAC_RS03115 [Hlac_0628] or HLAC_RS04970 [Hlac_1006] or HLAC_RS17040 [Hlac_3523]

2. Acetyl-CoA:carbon-dioxide ligase (ADP-forming) (MNXR358_i), EC 6.4.1.2
   H(+) + malonyl-CoA(5-) + ADP + phosphate <=> acetyl-CoA(4-) + ATP + bicarbonate  (intracellular)
   Genes: HLAC_RS12610 [Hlac_2540]

3. beta-alanine:2-oxoglutarate aminotransferase (MNXR32735_i), EC 2.6.1.19, 2.6.1.55
   3-oxopropanoate + L-glutamate <=> beta-alanine zwitterion + 2-oxoglutarate  (intracellular)
   Genes: HLAC_RS10920 [Hlac_2199]

4. L-Alanine:3-oxopropanoate aminotransferase (MNXR738_i), EC 2.6.1.18
   3-oxopropanoate + L-alanine zwitterion <=> beta-alanine zwitterion + pyruvate  (intracellular)
   Genes: HLAC_RS10920 [Hlac_2199]

5. glycerone-phosphate phosphate-lyase (methylglyoxal-forming) (MNXR3520_i), EC 4.2.3.3
   methylglyoxal + phosphate <=> glycerone phosphate  (intracellular)
   Genes: HLAC_RS04775 [Hlac_0967] or MetaCyc_GIWW_989_MONOMER

6. Propionyladenylate:CoA propionyltransferase (MNXR5630_i), EC 6.2.1.1, 6.2.1.17
   H(+) + AMP + propionyl-CoA(4-) <=> CoA + propanoyl-AMP(1-)  (intracellular)
   Genes: HLAC_RS04895 [Hlac_0990] or acs [Hlac_1304] or acs [Hlac_1306]

7. ATP:propanoate adenylyltransferase (MNXR5887_i), EC 2.8.3.1, 6.2.1.1, 6.2.1.17
   H(+) + ATP + propionate <=> diphosphate(3-) + propanoyl-AMP(1-)  (intracellular)
   Genes: HLAC_RS04895 [Hlac_0990] or acs [Hlac_1304] or acs [Hlac_1306]

8. Propanoyl-CoA:(acceptor) 2,3-oxidoreductase (MNXR59645_i), EC 1.3.8.7, 1.3.99.3
   Electron-transferring flavoprotein + propionyl-CoA(4-) <=> a reduced electron-transfer flavoprotein + acryloyl-CoA(4-)  (intracellular)
   Genes: HLAC_RS01100 [Hlac_0221]

9. Succinate:CoA ligase (ADP-forming) (MNXR4958_i), EC 6.2.1.4, 6.2.1.5
   ADP + phosphate + succinyl-CoA(5-) <=> CoA + succinate(2-) + ATP  (intracellular)
   Genes: sucC [Hlac_2207] or sucD [Hlac_2208]

10. Succinate:CoA ligase (GDP-forming) (MNXR55927_i), EC 6.2.1.4
   H(+) + CoA + succinate(2-) + GTP <=> GDP(2-) + phosphate + succinyl-CoA(5-)  (intracellular)
   Genes: sucC [Hlac_2207] or sucD [Hlac_2208]

11. (R)-Methylmalonyl-CoA CoA-carbonylmutase (MNXR3604_i), EC 5.4.99.2
   succinyl-CoA(5-) <=> (R)-methylmalonyl-CoA(5-)  (intracellular)
   Genes: HLAC_RS02535 [Hlac_0510] or HLAC_RS05020 [Hlac_1016] or HLAC_RS05855 [Hlac_1182]